Glutathione metabolism in Bdellovibrio exovorus JSS
Subsystem of Path2Models BMID000000142753, a genome-scale metabolic model of Bdellovibrio exovorus JSS. It holds 9 reactions and 9 genes.
The model assigns no subsystems; reactions are grouped by the KEGG pathway of their KEGG reaction, so a group may be only a fragment of its pathway. Arrows are two-way because the pipeline did not curate directions.

1. S-adenosylmethioninamine:spermidine 3-aminopropyltransferase, EC 2.5.1.16, 2.5.1.22
   H(+) + 5'-S-methyl-5'-thioadenosine + spermine(4+) <-> spermidine(3+) + S-adenosylmethioninaminium  (intracellular)
   Genes: A11Q_2292

2. S-adenosylmethioninamine:putrescine 3-aminopropyltransferase, EC 2.5.1.16
   H(+) + spermidine(3+) + 5'-S-methyl-5'-thioadenosine <-> putrescine + S-adenosylmethioninaminium  (intracellular)
   Genes: A11Q_2292

3. S-adenosylmethioninamine:cadaverine 3-aminopropyltransferase, EC 2.5.1.16
   H(+) + 5'-S-methyl-5'-thioadenosine + aminopropylcadaverine <-> S-adenosylmethioninaminium + cadaverine  (intracellular)
   Genes: A11Q_2292

4. R04951, EC 3.4.11.1, 3.4.11.2, 3.4.11.23, 3.4.13.-
   H2O + R-S-Cysteinylglycine <-> S-alkyl-L-cysteine + glycine  (intracellular)
   Genes: A11Q_952 or A11Q_180 or A11Q_942

5. L-cysteinylglycine dipeptidase, EC 3.4.11.1, 3.4.11.2, 3.4.11.23, 3.4.13.-, 3.4.13.18, 3.4.13.3
   H2O + L-cysteinylglycine <-> glycine + L-cysteine zwitterion  (intracellular)
   Genes: A11Q_952 or A11Q_180 or A11Q_942

6. L-glutamate:L-cysteine gamma-ligase (ADP-forming), EC 6.3.2.2
   H(+) + L-gamma-glutamyl-L-cysteinate(1-) + ADP + phosphate <-> ATP + L-cysteine zwitterion + L-glutamate  (intracellular)
   Genes: A11Q_182

7. Isocitrate:NADP+ oxidoreductase (decarboxylating), EC 1.1.1.42
   CO(2) + 2-oxoglutarate + NADPH <-> NADP(+) + isocitrate(3-)  (intracellular)
   Genes: A11Q_474 or A11Q_1653

8. RX:glutathione R-transferase, EC 2.5.1.18
   hexyl group + R-S-Glutathione <-> glutathione + RX  (intracellular)
   Genes: A11Q_161

9. glutathione:hydrogen-peroxide oxidoreductase, EC 1.11.1.9
   hydrogen peroxide + 2 glutathione <-> glutathione disulfide(2-) + 2 H2O  (intracellular)
   Genes: A11Q_558

Genes: A11Q_2292, A11Q_952, A11Q_180, A11Q_942, A11Q_558, A11Q_474, A11Q_1653, A11Q_182, A11Q_161